563192.3 (emmamglass/ProbioticsAndWomensHealth): Nitrogen metabolism
Organism: Bilophila wadsworthia 3_1_6
6 reactions and 21 genes.
The model file names no subsystems; reactions are grouped by the subsystem or pathway that their identifiers have in BiGG, VMH, KEGG or MetaCyc, so a group may be only a fragment of its pathway.
Gene identifiers with a prefix, such as dvu:DVU0625, appear to be sequence matches in KEGG and can belong to other species.

- 2 H2O + NH3 + 6 Cytochrome c3+ ⇌ 7 H+ + Nitrite + 6 Cytochrome c2+ in the cytosol. ammonia:ferricytochrome-c oxidoreductase (EC 1.7.2.2), encoded by dvu:DVU0625 or pfq:QQ39_17445 or dku:Desku_2763 or dak:DaAHT2_0048 or lip:LI1001.
- Ethylnitronate + O2 + H+ + FMNH2 ⇌ H2O + FMN + Acetaldehyde + Nitrite in the cytosol. ethylnitronate:oxygen 2-oxidoreductase (nitrite-forming) (EC 1.13.12.16), encoded by lip:LI1075 or bao:BAMF_2926.
- 3 NADH + 4 H+ + Nitrite → NH4OH + H2O + 3 NAD in the cytosol. ammonium-hydroxide:NADP+ oxidoreductase (EC 1.7.1.4), encoded by htr:EPV75_04780.
- Carbamate + ATP ⇌ ADP + Carbamoylphosphate in the cytosol. ATP:carbamate phosphotransferase (EC 2.7.2.2), encoded by dvu:DVU0162 or dtr:RSDT_0739 or mim:AKG07_17020 or haxi:HAALTHF_04080n or dvm:DvMF_2370 or sted:SPTER_36220 or tfr:BR63_09245.
- Hydroxylamine + NADH + 2 H+ → H2O + NAD + NH3 in the cytosol. Hydroxylamine Reductase (Nadh) (EC 1.7.1.10, 1.7.99.1), encoded by dto:TOL2_C09830 or dfi:AXF13_11660 or metk:FVF72_04340.
- N2 + 16 H2O + 16 ATP + 8 Reducedferredoxin ⇌ 16 ADP + 16 Phosphate + 2 NH3 + 6 H+ + 8 Oxidizedferredoxin + H2 in the cytosol. reduced ferredoxin:dinitrogen oxidoreductase (ATP-hydrolysing) (EC 1.18.6.1), encoded by tau:Tola_0650 or dao:Desac_0350 or csq:CSCA_0915.

Genes: dvu:DVU0625, pfq:QQ39_17445, dku:Desku_2763, dak:DaAHT2_0048, lip:LI1001, dvu:DVU0162, dtr:RSDT_0739, mim:AKG07_17020, haxi:HAALTHF_04080n, dvm:DvMF_2370, sted:SPTER_36220, tfr:BR63_09245, lip:LI1075, bao:BAMF_2926, dto:TOL2_C09830, dfi:AXF13_11660, metk:FVF72_04340, htr:EPV75_04780, tau:Tola_0650, dao:Desac_0350, csq:CSCA_0915